Tyrosine metabolism in Neisseria gonorrhoeae NG-k51.05
Subsystem of 1247414.3 (emmamglass/Bacterial_Pathogens_GENRE_Database), a genome-scale metabolic model of Neisseria gonorrhoeae NG-k51.05. It holds 6 reactions and 6 genes.
The model file names no subsystems; reactions are grouped by the subsystem or pathway that their identifiers have in BiGG, VMH, KEGG or MetaCyc, so a group may be only a fragment of its pathway.
Identifiers like ngk:NGK_1317 are KEGG genes, often of other species, which seem to stand in for this genome's matching genes.

- 3,4-Dihydroxymandelaldehyde + NADH + H+ ⇌ 3,4-Dihydroxyphenylethyleneglycol + NAD in the cytosol. 3,4-Dihydroxyphenylglycolaldehyde Reductase (EC 1.1.1.1), encoded by ngk:NGK_1317 or std:SPPN_10495 or nmz:NMBNZ0533_1293.
- 3-Fumarylpyruvate + H2O → Pyruvate + H+ + Fumarate in the cytosol. 3-Fumarylpyruvate Fumarylhydrolase (EC 3.7.1.-, 3.7.1.20, 3.7.1.5), encoded by amah:DLM_2472.
- 2-Oxohept-3-enedioate + H2O ⇌ 2,4-Dihydroxyhept-2-enedioate in the cytosol. rxn02883 (EC 4.2.1.-), encoded by bpt:Bpet2634.
- 2-Hydroxyhepta-2,4-dienedioate + H2O ⇌ 2,4-Dihydroxyhept-2-enedioate in the cytosol. 2,4-dihydroxyhept-2-enedioate hydro-lyase (EC 4.2.1.-), encoded by bpt:Bpet2634.
- 3-Hydroxyphenylacetate + NADH + O2 + H+ → Homoprotocatechuate + H2O + NAD in the cytosol. 3-Hydroxyphenylacetate,NADH:oxygen oxidoreductase (3-hydroxylating) (EC 1.14.13.3, 1.14.14.9), encoded by ngo:NGO0059.
- 4-Hydroxyphenylacetate + NADH + O2 + H+ → Homoprotocatechuate + H2O + NAD in the cytosol. 4-hydroxyphenylacetate,NADH:oxygen oxidoreductase (3-hydroxylating) (EC 1.14.13.3, 1.14.14.9), encoded by ngo:NGO0059.

Genes: ngk:NGK_1317, std:SPPN_10495, nmz:NMBNZ0533_1293, amah:DLM_2472, bpt:Bpet2634, ngo:NGO0059